Penicillin and cephalosporin biosynthesis in Salmonella schwarzengrund (strain CVM19633)
Subsystem of Path2Models BMID000000141821, a genome-scale metabolic model of Salmonella schwarzengrund (strain CVM19633). It holds 1 reaction and 1 gene.
The model assigns no subsystems; reactions are grouped by the KEGG pathway of their KEGG reaction, so a group may be only a fragment of its pathway. Arrows are two-way because the pipeline did not curate directions.

1. Penicillin hydrolase, EC 3.5.2.6
   H2O + penicillin ⇌ penicilloic acid  (intracellular)
   Genes: SeSA_B0046